Cardiolipin Biosynthesis CL(16:0/18:3(6Z,9Z,12Z)/18:3(9Z,12Z,15Z)/20:0) (SMP0083807, PW084825)

Organism: Caenorhabditis elegans
Category: Metabolic

Summary
Cardiolipin (CL) is an important component of the inner mitochondrial membrane where it constitutes about 20% of the total lipid composition. It is essential for the optimal function of numerous enzymes that are involved in mitochondrial energy metabolism (Wikipedia). Cardiolipin biosynthesis occurs mainly in the mitochondria, but there also exists an alternative synthesis route for CDP-diacylglycerol that takes place in the endoplasmic reticulum. This second route may supplement this pathway. All membrane-localized enzymes are coloured dark green in the image. First, dihydroxyacetone phosphate (or glycerone phosphate) from glycolysis is used by the cytosolic enzyme glycerol-3-phosphate dehydrogenase [NAD(+)] to synthesize sn-glycerol 3-phosphate. Second, the mitochondrial outer membrane enzyme glycerol-3-phosphate acyltransferase esterifies an acyl-group to the sn-1 position of sn-glycerol 3-phosphate to form 1-acyl-sn-glycerol 3-phosphate (lysophosphatidic acid or LPA). Third, the enzyme 1-acyl-sn-glycerol-3-phosphate acyltransferase converts LPA into phosphatidic acid (PA or 1,2-diacyl-sn-glycerol 3-phosphate) by esterifying an acyl-group to the sn-2 position of the glycerol backbone. PA is then transferred to the inner mitochondrial membrane to continue cardiolipin synthesis. Fourth, magnesium-dependent phosphatidate cytidylyltransferase catalyzes the conversion of PA into CDP-diacylglycerol. Fifth, CDP-diacylglycerol--glycerol-3-phosphate 3-phosphatidyltransferase synthesizes phosphatidylglycerophosphate (PGP). Sixth, phosphatidylglycerophosphatase and protein-tyrosine phosphatase dephosphorylates PGP to form phosphatidylglycerol (PG). Last, cardiolipin synthase catalyzes the synthesis of cardiolipin by transferring a phosphatidyl group from a second CDP-diacylglycerol to PG.

Proteins
Probable glycerol-3-phosphate dehydrogenase 2 (gpdh-2, P34517); Probable cardiolipin synthase (CMP-forming) (crls-1, O01916); Uncharacterized protein (F13D11.3, Q19388); CDP-diacylglycerol--glycerol-3-phosphate 3-phosphatidyltransferase (pgs-1, Q9BL79); Phosphatidate cytidylyltransferase (cdgs-1, P53439); Putative 1-acyl-sn-glycerol-3-phosphate acyltransferase acl-1 (acl-1, Q93841); Probable glycerol-3-phosphate acyltransferase, mitochondrial (acl-6, Q22949)

Metabolites
CDP-DG(16:0/18:3(6Z,9Z,12Z)); CDP-DG(18:3(9Z,12Z,15Z)/20:0); CL(16:0/18:3(6Z,9Z,12Z)/18:3(9Z,12Z,15Z)/20:0); Coenzyme A; Cytidine monophosphate; Cytidine triphosphate; Dihydroxyacetone phosphate; Glycerol 3-phosphate; Hydrogen Ion; LPA(16:0/0:0); NAD; NADH; PA(16:0/18:3(6Z,9Z,12Z)); PG(16:0/18:3(6Z,9Z,12Z)); PGP(16:0/18:3(6Z,9Z,12Z)); Palmityl-CoA; Phosphate; Pyrophosphate; Water; gamma-Linolenoyl-CoA

Reactions and transport
1. NADH + Dihydroxyacetone phosphate + Hydrogen Ion => NAD + Glycerol 3-phosphate; catalyst: Glycerol-3-phosphate dehydrogenase [NAD(+)], cytoplasmic (gpdh-2)
2. Palmityl-CoA + Glycerol 3-phosphate => Coenzyme A + LPA(16:0/0:0); catalyst: Probable glycerol-3-phosphate acyltransferase, mitochondrial (acl-6)
3. LPA(16:0/0:0) + gamma-Linolenoyl-CoA => Coenzyme A + PA(16:0/18:3(6Z,9Z,12Z)); catalyst: Putative 1-acyl-sn-glycerol-3-phosphate acyltransferase acl-1 (acl-1)
4. Transport: PA(16:0/18:3(6Z,9Z,12Z)) [Mitochondrial Outer Membrane] => PA(16:0/18:3(6Z,9Z,12Z)) [Mitochondrial Inner Membrane]
5. PA(16:0/18:3(6Z,9Z,12Z)) + Cytidine triphosphate => CDP-DG(16:0/18:3(6Z,9Z,12Z)) + Pyrophosphate; catalyst: Phosphatidate cytidylyltransferase (cdgs-1); EC 2.7.7.41
6. CDP-DG(16:0/18:3(6Z,9Z,12Z)) + Glycerol 3-phosphate => Cytidine monophosphate + PGP(16:0/18:3(6Z,9Z,12Z)); catalyst: CDP-diacylglycerol--glycerol-3-phosphate 3-phosphatidyltransferase (pgs-1); EC 2.7.8.5
7. Water + PGP(16:0/18:3(6Z,9Z,12Z)) => PG(16:0/18:3(6Z,9Z,12Z)) + Phosphate; catalyst: Uncharacterized protein (F13D11.3)
8. CDP-DG(18:3(9Z,12Z,15Z)/20:0) + PG(16:0/18:3(6Z,9Z,12Z)) => Cytidine monophosphate + CL(16:0/18:3(6Z,9Z,12Z)/18:3(9Z,12Z,15Z)/20:0); catalyst: Probable cardiolipin synthase (CMP-forming) (crls-1)

Linked pathways
Glycolysis via Dihydroxyacetone phosphate